A KEGG organism pathway
Organism: Hydrogenophaga sp. YM1 (Prokaryotes > Bacteria > Betaproteobacteria > Hydrogenophaga) (part 3 of 3)
Projected from a reference pathway through KEGG orthologs, so not all of it need apply to this organism.

Further reactions:
  Geranoyl-CoA <=> 3-(4-Methylpent-3-en-1-yl)pent-2-enedioyl-CoA. ATP + Geranoyl-CoA + HCO3- <=> ADP + Orthophosphate + 3-(4-Methylpent-3-en-1-yl)pent-2-enedioyl-CoA (R03494, EC 6.4.1.5). Catalysed by geranyl-CoA carboxylase alpha subunit: JNX00_17725; geranyl-CoA carboxylase beta subunit: JNX00_17740.
  3-(4-Methylpent-3-en-1-yl)pent-2-enedioyl-CoA <=> 3-Hydroxy-3-(4-methylpent-3-en-1-yl)glutaryl-CoA. 3-Hydroxy-3-(4-methylpent-3-en-1-yl)glutaryl-CoA <=> 3-(4-Methylpent-3-en-1-yl)pent-2-enedioyl-CoA + H2O (R03493, EC 4.2.1.57). Catalysed by isohexenylglutaconyl-CoA hydratase: JNX00_17730.
  3-Hydroxy-3-(4-methylpent-3-en-1-yl)glutaryl-CoA <=> 7-Methyl-3-oxo-6-octenoyl-CoA. 3-Hydroxy-3-(4-methylpent-3-en-1-yl)glutaryl-CoA <=> 7-Methyl-3-oxo-6-octenoyl-CoA + Acetate (R08090, EC 4.1.3.4). Catalysed by hydroxymethylglutaryl-CoA lyase: JNX00_02920.
  7-Methyl-3-oxo-6-octenoyl-CoA <=> 5-Methylhex-4-enoyl-CoA + Acetyl-CoA. 7-Methyl-3-oxo-6-octenoyl-CoA + CoA <=> 5-Methylhex-4-enoyl-CoA + Acetyl-CoA (R08091, EC 2.3.1.16). Catalysed by acetyl-CoA acyltransferase: JNX00_12565, JNX00_17950.
  (2E)-5-Methylhexa-2,4-dienoyl-CoA <=> 3-Hydroxy-5-methylhex-4-enoyl-CoA. (2E)-5-Methylhexa-2,4-dienoyl-CoA + H2O <=> 3-Hydroxy-5-methylhex-4-enoyl-CoA (R08093, EC 4.2.1.17). Catalysed by enoyl-CoA hydratase: JNX00_17030, JNX00_17780; 3-hydroxyacyl-CoA dehydrogenase / enoyl-CoA hydratase / 3-hydroxybutyryl-CoA epimerase: JNX00_13425.
  3-Hydroxy-5-methylhex-4-enoyl-CoA <=> 5-Methyl-3-oxo-4-hexenoyl-CoA. 3-Hydroxy-5-methylhex-4-enoyl-CoA + NAD+ <=> 5-Methyl-3-oxo-4-hexenoyl-CoA + NADH + H+ (R08094, EC 1.1.1.35). Catalysed by 3-hydroxyacyl-CoA dehydrogenase / enoyl-CoA hydratase / 3-hydroxybutyryl-CoA epimerase: JNX00_13425.
  5-Methyl-3-oxo-4-hexenoyl-CoA <=> 3-Methylcrotonyl-CoA. 5-Methyl-3-oxo-4-hexenoyl-CoA + CoA <=> 3-Methylcrotonyl-CoA + Acetyl-CoA (R08095, EC 2.3.1.16). Catalysed by acetyl-CoA acyltransferase: JNX00_12565, JNX00_17950.
  (S)-4-Hydroxymandelate <=> 4-Hydroxyphenylglyoxylate. (S)-4-Hydroxymandelate + Acceptor <=> 4-Hydroxyphenylglyoxylate + Reduced acceptor (R04160, EC 1.1.99.31). Catalysed by (S)-mandelate dehydrogenase: JNX00_21385.
  Chloranil <=> Tetrachlorohydroquinone. Tetrachlorohydroquinone + NAD+ <=> Chloranil + NADH + H+ (R11585, EC 1.1.1.404). Catalysed by tetrachlorobenzoquinone reductase: JNX00_07015, JNX00_19840.
  2-Chloromaleylacetate <=> 2-Maleylacetate. 2-Chloromaleylacetate + NADH <=> 2-Maleylacetate + NAD+ + Cl- (R05355, EC 1.3.1.32). Catalysed by maleylacetate reductase: JNX00_10055.
  O-Phospho-L-serine <=> 3-Phosphonooxypyruvate. O-Phospho-L-serine + 2-Oxoglutarate <=> 3-Phosphonooxypyruvate + L-Glutamate (R04173, EC 2.6.1.52). Catalysed by phosphoserine aminotransferase: serC (JNX00_08255).
  2,3,4,5-Tetrahydrodipicolinate <=> (2S,4S)-4-Hydroxy-2,3,4,5-tetrahydrodipicolinate. 2,3,4,5-Tetrahydrodipicolinate + NAD+ + H2O <=> (2S,4S)-4-Hydroxy-2,3,4,5-tetrahydrodipicolinate + NADH + H+ (R04198, EC 1.17.1.8). Catalysed by 4-hydroxy-tetrahydrodipicolinate reductase: dapB (JNX00_21515).
  2,3,4,5-Tetrahydrodipicolinate <=> (2S,4S)-4-Hydroxy-2,3,4,5-tetrahydrodipicolinate. 2,3,4,5-Tetrahydrodipicolinate + NADP+ + H2O <=> (2S,4S)-4-Hydroxy-2,3,4,5-tetrahydrodipicolinate + NADPH + H+ (R04199, EC 1.17.1.8). Catalysed by 4-hydroxy-tetrahydrodipicolinate reductase: dapB.
  Protoanemonin <=> cis-Acetylacrylate. Protoanemonin + H2O <=> cis-Acetylacrylate (R05510, EC 3.1.1.45). Catalysed by carboxymethylenebutenolidase: JNX00_01670, JNX00_06780, JNX00_20240.
  2-Hydroxy-2-hydropyrone-4,6-dicarboxylate <=> 2-Pyrone-4,6-dicarboxylate. 2-Hydroxy-2-hydropyrone-4,6-dicarboxylate + NAD+ <=> 2-Pyrone-4,6-dicarboxylate + NADH + H+ (R04278, EC 1.1.1.312). Catalysed by 2-hydroxy-4-carboxymuconate semialdehyde hemiacetal dehydrogenase: JNX00_11390.
  2-Pyrone-4,6-dicarboxylate <=> (1E)-4-Oxobut-1-ene-1,2,4-tricarboxylate. 2-Pyrone-4,6-dicarboxylate + H2O <=> (1E)-4-Oxobut-1-ene-1,2,4-tricarboxylate (R04277, EC 3.1.1.57). Catalysed by 2-pyrone-4,6-dicarboxylate lactonase: JNX00_11375.
  2-Hydroxy-2-hydropyrone-4,6-dicarboxylate <=> 2-Pyrone-4,6-dicarboxylate. 2-Hydroxy-2-hydropyrone-4,6-dicarboxylate + NADP+ <=> 2-Pyrone-4,6-dicarboxylate + NADPH + H+ (R04279, EC 1.1.1.312). Catalysed by 2-hydroxy-4-carboxymuconate semialdehyde hemiacetal dehydrogenase: JNX00_11390.
  2-Bromomaleylacetate <=> 2-Maleylacetate. 2-Bromomaleylacetate + NADH + H+ <=> 2-Maleylacetate + NAD+ + Bromide (R07781, EC 1.3.1.32). Catalysed by maleylacetate reductase: JNX00_10055.
  2,3,4,5-Tetrahydrodipicolinate <=> N-Succinyl-2-L-amino-6-oxoheptanedioate. Succinyl-CoA + 2,3,4,5-Tetrahydrodipicolinate + H2O <=> CoA + N-Succinyl-2-L-amino-6-oxoheptanedioate (R04365, EC 2.3.1.117). Catalysed by 2,3,4,5-tetrahydropyridine-2,6-dicarboxylate N-succinyltransferase: dapD (JNX00_12910).
  N-Succinyl-LL-2,6-diaminoheptanedioate <=> N-Succinyl-2-L-amino-6-oxoheptanedioate. N-Succinyl-LL-2,6-diaminoheptanedioate + 2-Oxoglutarate <=> N-Succinyl-2-L-amino-6-oxoheptanedioate + L-Glutamate (R04475, EC 2.6.1.17). Catalysed by acetylornithine/N-succinyldiaminopimelate aminotransferase: JNX00_15635; N-succinyldiaminopimelate aminotransferase: JNX00_12905.
  4-Carboxy-4-hydroxy-2-oxoadipate <=> (1E,3E)-4-Hydroxybuta-1,3-diene-1,2,4-tricarboxylate. 4-Carboxy-4-hydroxy-2-oxoadipate <=> (1E)-4-Oxobut-1-ene-1,2,4-tricarboxylate + H2O (R04478, EC 4.2.1.83). Catalysed by 4-oxalmesaconate hydratase: JNX00_11365.
  cis-4-Carboxymethylenebut-2-en-4-olide <=> 2-Maleylacetate. cis-4-Carboxymethylenebut-2-en-4-olide + H2O <=> 2-Maleylacetate (R03893, EC 3.1.1.45). Catalysed by carboxymethylenebutenolidase: JNX00_01670, JNX00_06780, JNX00_20240.
  Toluene-4-sulfonate <=> 4-Sulfobenzyl alcohol. Toluene-4-sulfonate + Oxygen + NADH + H+ <=> 4-Sulfobenzyl alcohol + NAD+ + H2O (R05281, EC 1.14.13.-). Catalysed by p-toluenesulfonate methyl-monooxygenase oxygenase component TsaM: JNX00_19835.
  1,2-Dichloroethane <=> 2-Chloroethanol. 1,2-Dichloroethane + H2O <=> 2-Chloroethanol + Hydrochloric acid (R05284, EC 3.8.1.5). Catalysed by haloalkane dehalogenase: tadA (JNX00_11905).
  Chloroacetaldehyde <=> Chloroacetic acid. Chloroacetaldehyde + NAD+ + H2O <=> Chloroacetic acid + NADH + H+ (R05286, EC 1.2.1.3). Catalysed by aldehyde dehydrogenase (NAD+): JNX00_01630, JNX00_09625.
  Chloroacetic acid <=> Glycolate. Chloroacetic acid + H2O <=> Glycolate + Hydrochloric acid (R05287, EC 3.8.1.2). Catalysed by 2-haloacid dehalogenase: JNX00_01705, JNX00_16460.
  trans-1,3-Dichloropropene <=> trans-3-Chloro-2-propene-1-ol. trans-1,3-Dichloropropene + H2O <=> trans-3-Chloro-2-propene-1-ol + Hydrochloric acid (R05367, EC 3.8.1.5). Catalysed by haloalkane dehalogenase: tadA.
  trans-3-Chloro-2-propene-1-ol <=> trans-3-Chloroallyl aldehyde. trans-3-Chloro-2-propene-1-ol + NAD+ <=> trans-3-Chloroallyl aldehyde + NADH + H+ (R05233, EC 1.1.1.1). Catalysed by S-(hydroxymethyl)glutathione dehydrogenase / alcohol dehydrogenase: JNX00_16015; alcohol dehydrogenase, propanol-preferring: JNX00_03670.
  trans-3-Chloroallyl aldehyde <=> trans-3-Chloroacrylic acid. trans-3-Chloroallyl aldehyde + H2O <=> trans-3-Chloroacrylic acid + 2 H+ (R05237, EC 1.2.1.3). Catalysed by aldehyde dehydrogenase (NAD+): JNX00_01630, JNX00_09625.
  cis-1,3-Dichloropropene <=> cis-3-Chloro-2-propene-1-ol. cis-1,3-Dichloropropene + H2O <=> cis-3-Chloro-2-propene-1-ol + Hydrochloric acid (R05368, EC 3.8.1.5). Catalysed by haloalkane dehalogenase: tadA.
  cis-3-Chloro-2-propene-1-ol <=> cis-3-Chloroallyl aldehyde. cis-3-Chloro-2-propene-1-ol + NAD+ <=> cis-3-Chloroallyl aldehyde + NADH + H+ (R05234, EC 1.1.1.1). Catalysed by S-(hydroxymethyl)glutathione dehydrogenase / alcohol dehydrogenase: JNX00_16015; alcohol dehydrogenase, propanol-preferring: JNX00_03670.
  cis-3-Chloroallyl aldehyde <=> cis-3-Chloroacrylic acid. cis-3-Chloroallyl aldehyde + H2O <=> cis-3-Chloroacrylic acid + 2 H+ (R05238, EC 1.2.1.3). Catalysed by aldehyde dehydrogenase (NAD+): JNX00_01630, JNX00_09625.
  1,3,4,6-Tetrachloro-1,4-cyclohexadiene <=> 2,4,5-Trichloro-2,5-cyclohexadiene-1-ol. 1,3,4,6-Tetrachloro-1,4-cyclohexadiene + H2O <=> 2,4,5-Trichloro-2,5-cyclohexadiene-1-ol + Hydrochloric acid (R05369, EC 3.8.1.5). Catalysed by haloalkane dehalogenase: tadA.
  2,4,5-Trichloro-2,5-cyclohexadiene-1-ol <=> 2,5-Dichloro-2,5-cyclohexadiene-1,4-diol. 2,4,5-Trichloro-2,5-cyclohexadiene-1-ol + H2O <=> 2,5-Dichloro-2,5-cyclohexadiene-1,4-diol + Hydrochloric acid (R05370, EC 3.8.1.5). Catalysed by haloalkane dehalogenase: tadA.
  2,4-Dichlorophenoxyacetate <=> 2,4-Dichlorophenol. 2,4-Dichlorophenoxyacetate + 2-Oxoglutarate + Oxygen <=> 2,4-Dichlorophenol + Glyoxylate + Succinate + CO2 (R05419, EC 1.14.11.-). Catalysed by 2,4-dichlorophenoxyacetate dioxygenase: JNX00_11515.
  2,4-Dichlorophenol <=> 3,5-Dichlorocatechol. 2,4-Dichlorophenol + Oxygen + NADPH + H+ <=> 3,5-Dichlorocatechol + NADP+ + H2O (R03997, EC 1.14.13.20). Catalysed by 2,4-dichlorophenol 6-monooxygenase: JNX00_20670.
  Fluorene <=> Fluoren-9-ol. Fluorene + Oxygen + NADH + H+ <=> Fluoren-9-ol + NAD+ + H2O (R05422, EC 1.14.12.12, 1.14.12.-). Catalysed by naphthalene 1,2-dioxygenase ferredoxin component: JNX00_11260, JNX00_12205, JNX00_19095; naphthalene 1,2-dioxygenase ferredoxin reductase component: JNX00_12180.
  Fluorene <=> (+)-(3S,4R)-cis-3,4-Dihydroxy-3,4-dihydrofluorene. Fluorene + Oxygen + NADH + H+ <=> (+)-(3S,4R)-cis-3,4-Dihydroxy-3,4-dihydrofluorene + NAD+ (R05423, EC 1.14.12.12). Catalysed by naphthalene 1,2-dioxygenase ferredoxin component: JNX00_11260, JNX00_12205, JNX00_19095; naphthalene 1,2-dioxygenase ferredoxin reductase component: JNX00_12180.
  Ethylbenzene <=> Styrene. Ethylbenzene <=> Styrene + 2 H+ (R05424, EC 1.14.12.12). Catalysed by naphthalene 1,2-dioxygenase ferredoxin component: JNX00_11260, JNX00_12205, JNX00_19095; naphthalene 1,2-dioxygenase ferredoxin reductase component: JNX00_12180.
  Ethylbenzene <=> (S)-1-Phenylethanol. Ethylbenzene + Oxygen + NADH + H+ <=> (S)-1-Phenylethanol + NAD+ + H2O (R05425, EC 1.14.12.12). Catalysed by naphthalene 1,2-dioxygenase ferredoxin component: JNX00_11260, JNX00_12205, JNX00_19095; naphthalene 1,2-dioxygenase ferredoxin reductase component: JNX00_12180.
  Acetophenone <=> 2-Hydroxyacetophenone. 2 Acetophenone + Oxygen <=> 2 2-Hydroxyacetophenone (R05427, EC 1.14.12.12). Catalysed by naphthalene 1,2-dioxygenase ferredoxin component: JNX00_11260, JNX00_12205, JNX00_19095; naphthalene 1,2-dioxygenase ferredoxin reductase component: JNX00_12180.
  Benzoylacetyl-CoA <=> Benzoyl-CoA. Benzoylacetyl-CoA + CoA <=> Benzoyl-CoA + Acetyl-CoA (R05506, EC 2.3.1.16). Catalysed by acetyl-CoA acyltransferase: JNX00_12565, JNX00_17950.
  (S)-1-Phenylethanol <=> Acetophenone. (S)-1-Phenylethanol + Oxygen + NADH + H+ <=> Acetophenone + NAD+ + 2 H2O (R05426, EC 1.14.12.12). Catalysed by naphthalene 1,2-dioxygenase ferredoxin component: JNX00_11260, JNX00_12205, JNX00_19095; naphthalene 1,2-dioxygenase ferredoxin reductase component: JNX00_12180.
  3-(3-Hydroxyphenyl)propanoic acid <=> 3-(2,3-Dihydroxyphenyl)propanoate. 3-(3-Hydroxyphenyl)propanoic acid + Oxygen + NADH + H+ <=> 3-(2,3-Dihydroxyphenyl)propanoate + H2O + NAD+ (R06786, EC 1.14.13.127). Catalysed by 3-(3-hydroxy-phenyl)propionate hydroxylase: JNX00_13370, JNX00_16605.
  Phenylpropanoate <=> cis-3-(Carboxy-ethyl)-3,5-cyclo-hexadiene-1,2-diol. Phenylpropanoate + Oxygen + NADH + H+ <=> cis-3-(Carboxy-ethyl)-3,5-cyclo-hexadiene-1,2-diol + NAD+ (R06782, EC 1.14.12.19). Catalysed by 3-phenylpropionate/trans-cinnamate dioxygenase ferredoxin reductase component: JNX00_20900.
  4-Chlorophenoxyacetate <=> 4-Chlorophenol. 4-Chlorophenoxyacetate + 2-Oxoglutarate + Oxygen <=> 4-Chlorophenol + Glyoxylate + Succinate + CO2 (R05493, EC 1.14.11.-). Catalysed by 2,4-dichlorophenoxyacetate dioxygenase: JNX00_11515.
  4-Chlorophenol <=> 4-Chlorocatechol. 4-Chlorophenol + Oxygen + NADPH + H+ <=> 4-Chlorocatechol + NADP+ + H2O (R05441, EC 1.14.13.20). Catalysed by 2,4-dichlorophenol 6-monooxygenase: JNX00_20670.
  cis-2-Chloro-4-carboxymethylenebut-2-en-1,4-olide <=> 2-Chloromaleylacetate. cis-2-Chloro-4-carboxymethylenebut-2-en-1,4-olide + H2O <=> 2-Chloromaleylacetate (R05511, EC 3.1.1.45). Catalysed by carboxymethylenebutenolidase: JNX00_01670, JNX00_06780, JNX00_20240.
  trans-4-Carboxymethylenebut-2-en-4-olide <=> 2-Maleylacetate. trans-4-Carboxymethylenebut-2-en-4-olide + H2O <=> 2-Maleylacetate (R06838, EC 3.1.1.45). Catalysed by carboxymethylenebutenolidase: JNX00_01670, JNX00_06780, JNX00_20240.
  Ferulate <=> Feruloyl-CoA. Ferulate + CoA + ATP <=> Feruloyl-CoA + Products of ATP breakdown (R05744, EC 6.2.1.34). Catalysed by trans-feruloyl-CoA synthase: JNX00_10530, JNX00_12760.
  2,5-Dichloro-carboxymethylenebut-2-en-4-olide <=> 2,5-Dichloro-4-oxohex-2-enedioate. 2,5-Dichloro-carboxymethylenebut-2-en-4-olide + H2O <=> 2,5-Dichloro-4-oxohex-2-enedioate (R06835, EC 3.1.1.45). Catalysed by carboxymethylenebutenolidase: JNX00_01670, JNX00_06780, JNX00_20240.
  2,5-Dichloro-4-oxohex-2-enedioate <=> 2-Chloro-3-oxoadipate. 2,5-Dichloro-4-oxohex-2-enedioate + 2 NADH + 2 H+ <=> 2-Chloro-3-oxoadipate + Hydrochloric acid + 2 NAD+ (R06848, EC 1.3.1.32). Catalysed by maleylacetate reductase: JNX00_10055.
  4'-Hydroxyacetophenone <=> 4-Hydroxyphenyl acetate. 4'-Hydroxyacetophenone + NADPH + H+ + Oxygen <=> 4-Hydroxyphenyl acetate + NADP+ + H2O (R06892, EC 1.14.13.84). Catalysed by 4-hydroxyacetophenone monooxygenase: JNX00_20100.
  1-Methylnaphthalene <=> cis-1,2-Dihydroxy-1,2-dihydro-8-methylnaphthalene. 1-Methylnaphthalene + Oxygen + NADH + H+ <=> cis-1,2-Dihydroxy-1,2-dihydro-8-methylnaphthalene + NAD+ (R06909, EC 1.14.12.12). Catalysed by naphthalene 1,2-dioxygenase ferredoxin component: JNX00_11260, JNX00_12205, JNX00_19095; naphthalene 1,2-dioxygenase ferredoxin reductase component: JNX00_12180.
  1-Hydroxymethylnaphthalene <=> 1-Naphthaldehyde. 1-Hydroxymethylnaphthalene + NAD+ <=> 1-Naphthaldehyde + NADH + H+ (R06917, EC 1.1.1.1). Catalysed by S-(hydroxymethyl)glutathione dehydrogenase / alcohol dehydrogenase: JNX00_16015; alcohol dehydrogenase, propanol-preferring: JNX00_03670.
  (2-Naphthyl)methanol <=> 2-Naphthaldehyde. (2-Naphthyl)methanol + NAD+ <=> 2-Naphthaldehyde + NADH + H+ (R06927, EC 1.1.1.1). Catalysed by S-(hydroxymethyl)glutathione dehydrogenase / alcohol dehydrogenase: JNX00_16015; alcohol dehydrogenase, propanol-preferring: JNX00_03670.
  (2-Naphthyl)methanol <=> cis-1,2-Dihydroxy-1,2-dihydro-7-hydroxymethylnaphthalene. (2-Naphthyl)methanol + Oxygen + NADH + H+ <=> cis-1,2-Dihydroxy-1,2-dihydro-7-hydroxymethylnaphthalene + NAD+ (R06930, EC 1.14.12.12). Catalysed by naphthalene 1,2-dioxygenase ferredoxin component: JNX00_11260, JNX00_12205, JNX00_19095; naphthalene 1,2-dioxygenase ferredoxin reductase component: JNX00_12180.
  2-Methylnaphthalene <=> cis-1,2-Dihydroxy-1,2-dihydro-7-methylnaphthalene. 2-Methylnaphthalene + Oxygen + NADH + H+ <=> cis-1,2-Dihydroxy-1,2-dihydro-7-methylnaphthalene + NAD+ (R06937, EC 1.14.12.12). Catalysed by naphthalene 1,2-dioxygenase ferredoxin component: JNX00_11260, JNX00_12205, JNX00_19095; naphthalene 1,2-dioxygenase ferredoxin reductase component: JNX00_12180.
  2-Phenylacetamide <=> Phenylacetic acid. 2-Phenylacetamide + H2O <=> Phenylacetic acid + Ammonia (R02540, EC 3.5.1.4). Catalysed by amidase: JNX00_00165, JNX00_03740, JNX00_07030, JNX00_08135.
  (S)-Mandelate <=> alpha-Oxo-benzeneacetic acid. (S)-Mandelate + FMN <=> alpha-Oxo-benzeneacetic acid + Reduced FMN (R07664, EC 1.1.99.31). Catalysed by (S)-mandelate dehydrogenase: JNX00_21385.
  beta-1,2,3,4,5,6-Hexachlorocyclohexane <=> beta-2,3,4,5,6-Pentachlorocyclohexanol. beta-1,2,3,4,5,6-Hexachlorocyclohexane + H2O <=> beta-2,3,4,5,6-Pentachlorocyclohexanol + Hydrochloric acid (R07669, EC 3.8.1.5). Catalysed by haloalkane dehalogenase: tadA.
  beta-2,3,4,5,6-Pentachlorocyclohexanol <=> beta-2,3,5,6-Tetrachloro-1,4-cyclohexanediol. beta-2,3,4,5,6-Pentachlorocyclohexanol + H2O <=> beta-2,3,5,6-Tetrachloro-1,4-cyclohexanediol + Hydrochloric acid (R07670, EC 3.8.1.5). Catalysed by haloalkane dehalogenase: tadA.
  Anthracene <=> Anthracene-cis-1,2-dihydrodiol. Anthracene + Oxygen + NADH + H+ <=> Anthracene-cis-1,2-dihydrodiol + NAD+ (R07704, EC 1.14.12.12). Catalysed by naphthalene 1,2-dioxygenase ferredoxin component: JNX00_11260, JNX00_12205, JNX00_19095; naphthalene 1,2-dioxygenase ferredoxin reductase component: JNX00_12180.
  Nitrobenzene <=> Catechol. Nitrobenzene + Oxygen + NADH + H+ <=> Catechol + Nitrite + NAD+ (R07706, EC 1.14.12.23). Catalysed by naphthalene 1,2-dioxygenase ferredoxin component: JNX00_11260, JNX00_12205, JNX00_19095; naphthalene 1,2-dioxygenase ferredoxin reductase component: JNX00_12180.
  Benzamide <=> Benzoate. Benzamide + H2O <=> Benzoate + Ammonia (R05590, EC 3.5.1.4). Catalysed by amidase: JNX00_00165, JNX00_03740, JNX00_07030, JNX00_08135.
  Trinitrotoluene <=> 4-Hydroxylamino-2,6-dinitrotoluene. Trinitrotoluene + 2 NADPH + 2 H+ <=> 4-Hydroxylamino-2,6-dinitrotoluene + 2 NADP+ + H2O (R08014, EC 1.-.-.-). Catalysed by N-ethylmaleimide reductase: JNX00_14905.
  Trinitrotoluene <=> 4-Hydroxylamino-2,6-dinitrotoluene. Trinitrotoluene + 2 NADH + 2 H+ <=> 4-Hydroxylamino-2,6-dinitrotoluene + 2 NAD+ + H2O (R08017, EC 1.-.-.-). Catalysed by N-ethylmaleimide reductase: JNX00_14905.
  Trinitrotoluene <=> 2-Hydroxylamino-4,6-dinitrotoluene. Trinitrotoluene + 2 NADH + 2 H+ <=> 2-Hydroxylamino-4,6-dinitrotoluene + 2 NAD+ + H2O (R08042, EC 1.-.-.-). Catalysed by N-ethylmaleimide reductase: JNX00_14905.
  Links (R)-(+)-Citronellal and Citronellate. (R)-(+)-Citronellal + NAD+ + H2O <=> Citronellate + NADH + H+ (R08087, EC 1.2.1.-). Catalysed by citronellol/citronellal dehydrogenase: JNX00_17745.
  Citronellyl-CoA <=> Geranoyl-CoA. Citronellyl-CoA + Acceptor <=> Geranoyl-CoA + Reduced acceptor (R08089, EC 1.3.99.-). Catalysed by citronellyl-CoA dehydrogenase: JNX00_17735.
  Links (S)-(-)-Citronellal and Citronellate. (S)-(-)-Citronellal + NAD+ + H2O <=> Citronellate + NADH + H+ (R08096, EC 1.2.1.-). Catalysed by citronellol/citronellal dehydrogenase: JNX00_17745.
  2-Fluorobenzoate <=> 2-Fluorocyclohexadiene-cis,cis-1,2-diol-1-carboxylate. 2-Fluorobenzoate + NADH + H+ + Oxygen <=> 2-Fluorocyclohexadiene-cis,cis-1,2-diol-1-carboxylate + NAD+ (R08100, EC 1.14.12.10). Catalysed by benzoate/toluate 1,2-dioxygenase subunit alpha: JNX00_11250; benzoate/toluate 1,2-dioxygenase subunit beta: JNX00_11255.
  2-Fluorobenzoate <=> 6-Fluorocyclohexadiene-cis,cis-1,2-diol-1-carboxylate. 2-Fluorobenzoate + NADH + H+ + Oxygen <=> 6-Fluorocyclohexadiene-cis,cis-1,2-diol-1-carboxylate + NAD+ (R08101, EC 1.14.12.10). Catalysed by benzoate/toluate 1,2-dioxygenase subunit alpha: JNX00_11250; benzoate/toluate 1,2-dioxygenase subunit beta: JNX00_11255.
  5-Fluoromuconolactone <=> 2-Maleylacetate. 5-Fluoromuconolactone + H2O <=> 2-Maleylacetate + Hydrofluoric acid (R08120, EC 3.1.1.45). Catalysed by carboxymethylenebutenolidase: JNX00_01670, JNX00_06780, JNX00_20240.
  4-Fluoromuconolactone <=> 2-Maleylacetate. 4-Fluoromuconolactone + H2O <=> 2-Maleylacetate + Hydrofluoric acid (R08121, EC 3.1.1.45). Catalysed by carboxymethylenebutenolidase: JNX00_01670, JNX00_06780, JNX00_20240.
  3-Fluorobenzoate <=> 3-Fluorocyclohexadiene-cis,cis-1,2-diol-1-carboxylate. 3-Fluorobenzoate + NADH + Oxygen + H+ <=> 3-Fluorocyclohexadiene-cis,cis-1,2-diol-1-carboxylate + NAD+ (R08108, EC 1.14.12.10). Catalysed by benzoate/toluate 1,2-dioxygenase subunit alpha: JNX00_11250; benzoate/toluate 1,2-dioxygenase subunit beta: JNX00_11255.
  3-Fluorobenzoate <=> 5-Fluorocyclohexadiene-cis,cis-1,2-diol-1-carboxylate. 3-Fluorobenzoate + NADH + H+ + Oxygen <=> 5-Fluorocyclohexadiene-cis,cis-1,2-diol-1-carboxylate + NAD+ (R08109, EC 1.14.12.10). Catalysed by benzoate/toluate 1,2-dioxygenase subunit alpha: JNX00_11250; benzoate/toluate 1,2-dioxygenase subunit beta: JNX00_11255.
  4-Fluorobenzoate <=> 4-Fluorocyclohexadiene-cis,cis-1,2-diol-1-carboxylate. 4-Fluorobenzoate + NADH + H+ + Oxygen <=> 4-Fluorocyclohexadiene-cis,cis-1,2-diol-1-carboxylate + NAD+ (R08110, EC 1.14.12.10). Catalysed by benzoate/toluate 1,2-dioxygenase subunit alpha: JNX00_11250; benzoate/toluate 1,2-dioxygenase subunit beta: JNX00_11255.
  L-Fucose <=> L-Fucono-1,5-lactone. L-Fucose + NAD+ <=> L-Fucono-1,5-lactone + NADH + H+ (R08926, EC 1.1.1.122). Catalysed by D-threo-aldose 1-dehydrogenase: JNX00_21825.
  2,3,5-Trichlorodienelactone <=> 2,3,5-Trichloromaleylacetate. 2,3,5-Trichlorodienelactone + H2O <=> 2,3,5-Trichloromaleylacetate (R09136, EC 3.1.1.45). Catalysed by carboxymethylenebutenolidase: JNX00_01670, JNX00_06780, JNX00_20240.
  2,3,5-Trichloromaleylacetate <=> 2,4-Dichloro-3-oxoadipate. 2,3,5-Trichloromaleylacetate + 2 NADH + 2 H+ <=> 2,4-Dichloro-3-oxoadipate + 2 NAD+ + Hydrochloric acid (R09137, EC 1.3.1.32). Catalysed by maleylacetate reductase: JNX00_10055.
  2,3,5-Trichloromaleylacetate <=> 2,4-Dichloro-3-oxoadipate. 2,3,5-Trichloromaleylacetate + 2 NADPH + 2 H+ <=> 2,4-Dichloro-3-oxoadipate + 2 NADP+ + Hydrochloric acid (R09138, EC 1.3.1.32). Catalysed by maleylacetate reductase: JNX00_10055.
  Benzo[a]pyrene <=> Benzo[a]pyrene-cis-9,10-dihydrodiol. Benzo[a]pyrene + Oxygen + NADH + H+ <=> Benzo[a]pyrene-cis-9,10-dihydrodiol + NAD+ (R09159, EC 1.14.12.12). Catalysed by naphthalene 1,2-dioxygenase ferredoxin component: JNX00_11260, JNX00_12205, JNX00_19095; naphthalene 1,2-dioxygenase ferredoxin reductase component: JNX00_12180.
  3-Chloro-2-methyldienelactone <=> 3-Chloro-2-methylmaleylacetate. 3-Chloro-2-methyldienelactone + H2O <=> 3-Chloro-2-methylmaleylacetate (R09220, EC 3.1.1.45). Catalysed by carboxymethylenebutenolidase: JNX00_01670, JNX00_06780, JNX00_20240.
  2-Chloro-5-methyl-cis-dienelactone <=> 2-Chloro-5-methylmaleylacetate. 2-Chloro-5-methyl-cis-dienelactone + H2O <=> 2-Chloro-5-methylmaleylacetate (R09222, EC 3.1.1.45). Catalysed by carboxymethylenebutenolidase: JNX00_01670, JNX00_06780, JNX00_20240.
  2-Chloro-5-methylmaleylacetate <=> 5-Methylmaleylacetate. 2-Chloro-5-methylmaleylacetate + NADH + H+ <=> 5-Methylmaleylacetate + NAD+ + Hydrochloric acid (R09223, EC 1.3.1.32). Catalysed by maleylacetate reductase: JNX00_10055.
  5-Methylmaleylacetate <=> 2-Methyl-3-oxoadipate. 5-Methylmaleylacetate + NADH + H+ <=> 2-Methyl-3-oxoadipate + NAD+ (R09224, EC 1.3.1.32). Catalysed by maleylacetate reductase: JNX00_10055.
  2,4-Dinitrotoluene <=> 4-Methyl-5-nitrocatechol. 2,4-Dinitrotoluene + NADH + Oxygen + H+ <=> 4-Methyl-5-nitrocatechol + NAD+ + Nitrite (R09233, EC 1.14.12.24). Catalysed by naphthalene 1,2-dioxygenase ferredoxin component: JNX00_11260, JNX00_12205, JNX00_19095; naphthalene 1,2-dioxygenase ferredoxin reductase component: JNX00_12180.
  3-O-Methylgallate <=> 2-Pyrone-4,6-dicarboxylate. 3-O-Methylgallate + Oxygen <=> 2-Pyrone-4,6-dicarboxylate + Methanol (R04280, EC 1.13.11.8). Catalysed by protocatechuate 4,5-dioxygenase, alpha chain: ligA; protocatechuate 4,5-dioxygenase, beta chain: JNX00_11385.
  Gallate <=> (1E)-4-Oxobut-1-ene-1,2,4-tricarboxylate. Gallate + Oxygen <=> (1E)-4-Oxobut-1-ene-1,2,4-tricarboxylate (R09565, EC 1.13.11.8). Catalysed by protocatechuate 4,5-dioxygenase, alpha chain: ligA; protocatechuate 4,5-dioxygenase, beta chain: JNX00_11385.
  3-O-Methylgallate <=> 4-Carboxy-2-hydroxy-6-methoxy-6-oxohexa-2,4-dienoate. 3-O-Methylgallate + Oxygen <=> 4-Carboxy-2-hydroxy-6-methoxy-6-oxohexa-2,4-dienoate (R09272, EC 1.13.11.8). Catalysed by protocatechuate 4,5-dioxygenase, alpha chain: ligA; protocatechuate 4,5-dioxygenase, beta chain: JNX00_11385.
  3,4-Didehydroadipyl-CoA semialdehyde <=> 3,4-Didehydroadipyl-CoA. 3,4-Didehydroadipyl-CoA semialdehyde + NADP+ + H2O <=> 3,4-Didehydroadipyl-CoA + NADPH + H+ (R09554, EC 1.2.1.77). Catalysed by 3,4-dehydroadipyl-CoA semialdehyde dehydrogenase: JNX00_17215.
  Links beta-Citronellol and (R)-(+)-Citronellal. beta-Citronellol + NAD+ <=> (R)-(+)-Citronellal + NADH + H+ (R10125, EC 1.1.1.-). Catalysed by citronellol/citronellal dehydrogenase: JNX00_17745.
  Links (-)-Citronellol and (S)-(-)-Citronellal. (-)-Citronellol + NAD+ <=> (S)-(-)-Citronellal + NADH + H+ (R10126, EC 1.1.1.-). Catalysed by citronellol/citronellal dehydrogenase: JNX00_17745.
  2-Aminoethylphosphonate <=> Phosphonoacetaldehyde. 2-Aminoethylphosphonate + Oxygen + H2O <=> Phosphonoacetaldehyde + Ammonia + Hydrogen peroxide (R13389, EC 1.5.3.27). Catalysed by 2-(methylaminoethyl)phosphonate oxidase: JNX00_06725.
  3,24-Dioxocholest-4-en-26-oyl-CoA <=> 3-Oxochol-4-en-24-oyl-CoA. 3,24-Dioxocholest-4-en-26-oyl-CoA + CoA <=> 3-Oxochol-4-en-24-oyl-CoA + Propanoyl-CoA (R13467, EC 2.3.1.16). Catalysed by acetyl-CoA acyltransferase: JNX00_12565, JNX00_17950.
  3,22-Dioxochol-4-en-24-oyl-CoA <=> 3-Oxopregnene-20-carboxyl-CoA. 3,22-Dioxochol-4-en-24-oyl-CoA + CoA <=> 3-Oxopregnene-20-carboxyl-CoA + Acetyl-CoA (R13471, EC 2.3.1.16). Catalysed by acetyl-CoA acyltransferase: JNX00_12565, JNX00_17950.
  (2E)-3-[(3aS,4S,5R,7aS)-5-Hydroxy-7a-methyl-1-oxooctahydro-1H-inden-4-yl]prop-2-enoyl-CoA <=> 3-[(3aS,4S,5R,7aS)-5-Hydroxy-7a-methyl-1-oxooctahydro-1H-inden-4-yl]-3-hydroxypropanoyl-CoA. (2E)-3-[(3aS,4S,5R,7aS)-5-Hydroxy-7a-methyl-1-oxooctahydro-1H-inden-4-yl]prop-2-enoyl-CoA + H2O <=> 3-[(3aS,4S,5R,7aS)-5-Hydroxy-7a-methyl-1-oxooctahydro-1H-inden-4-yl]-3-hydroxypropanoyl-CoA (R13477, EC 4.2.1.-). Catalysed by enoyl-CoA hydratase: JNX00_16735.
  3-[(3aS,4S,5R,7aS)-5-Hydroxy-7a-methyl-1-oxooctahydro-1H-inden-4-yl]-3-oxopropanoyl-CoA <=> (3aS,4S,5R,7aS)-5-Hydroxy-7a-methyl-1-oxooctahydro-1H-indene-4-carboxyl-CoA + Acetyl-CoA. 3-[(3aS,4S,5R,7aS)-5-Hydroxy-7a-methyl-1-oxooctahydro-1H-inden-4-yl]-3-oxopropanoyl-CoA + CoA <=> (3aS,4S,5R,7aS)-5-Hydroxy-7a-methyl-1-oxooctahydro-1H-indene-4-carboxyl-CoA + Acetyl-CoA (R13479, EC 2.3.1.16). Catalysed by acetyl-CoA acyltransferase: JNX00_12565, JNX00_17950.
  9-Carboxy-6-methyl-3,7-dioxononanoyl-CoA <=> 7-Carboxy-4-methyl-5-oxoheptanoyl-CoA. 9-Carboxy-6-methyl-3,7-dioxononanoyl-CoA + CoA <=> 7-Carboxy-4-methyl-5-oxoheptanoyl-CoA + Acetyl-CoA (R13483, EC 2.3.1.16). Catalysed by acetyl-CoA acyltransferase: JNX00_12565, JNX00_17950.
  4-Nitrobenzoate <=> 4-Hydroxylaminobenzoate. 4-Nitrobenzoate + 2 NADPH + 2 H+ <=> 4-Hydroxylaminobenzoate + 2 NADP+ + H2O (R13557, EC 1.7.1.-). Catalysed by 4-nitrobenzoate reductase: JNX00_03500.
  4-Hydroxylaminobenzoate <=> 3,4-Dihydroxybenzoate. 4-Hydroxylaminobenzoate + H2O <=> 3,4-Dihydroxybenzoate + Ammonia (R13558, EC 4.3.3.-). Catalysed by 4-hydroxylaminobenzoate lyase: JNX00_03495.

Other genes on the map:
  JNX00_19350: CoA transferase [K01796; EC 5.1.99.4]
  JNX00_20540: CoA transferase [K01796; EC 5.1.99.4]
  JNX00_14865: 2Fe-2S iron-sulfur cluster binding domain-containing protein [K04755]
  JNX00_14925: 2Fe-2S iron-sulfur cluster binding domain-containing protein [K04755]
  fdx (JNX00_14970): (GenBank) ISC system 2Fe-2S type ferredoxin [K04755]

Name of this pathway: Microbial metabolism in diverse environments - Hydrogenophaga sp. YM1
KEGG pathway hyy01120

Modules complete in this genome:
  Pentose phosphate pathway, non-oxidative phase, fructose-6P => ribose-5P (M00007)
  Entner-Doudoroff pathway, glucose-6P => glyceraldehyde-3P + pyruvate (M00008)
  Homoprotocatechuate degradation, homoprotocatechuate => 2-oxohept-3-enedioate (M00533)
  Assimilatory nitrate reduction, nitrate => ammonia (M00531)
  Sulfur oxidation, SOX system, thiosulfate => sulfate (M00595)
  Terephthalate degradation, terephthalate => 3,4-dihydroxybenzoate (M00624)
  CAM (Crassulacean acid metabolism), dark (M00168)
  Salicylate degradation, salicylate => gentisate (M00638)
  Sulfide oxidation, sulfide => sulfur (M00985)
